A KEGG organism pathway
Organism: Erwinia sp. Ejp617 (Prokaryotes > Bacteria > Enterobacteria > Erwinia)
Genes are placed on KEGG's reference pathway by orthology. The organism may not use every step.

[Genes]
* gapA (EJP617_30660): Glyceraldehyde 3-phosphate dehydrogenase [K00134; EC 1.2.1.12]
* prgI (EJP617_27220): Type III secretion needle MxiH like protein [K03221]
* EJP617_27210: Type III secretion apparatus protein [K22487]

This pathway is Pathogenic Escherichia coli infection - Erwinia sp. Ejp617.
KEGG pathway erj05130
Class: Human Diseases > Infectious disease: bacterial

Enteropathogenic E. coli (EPEC) and enterohemorrhagic E. coli (EHEC) are closely related pathogenic strains of Escherichia coli. The hallmark of EPEC/EHEC infections is induction of attaching and effacing (A/E) lesions that damage intestinal epithelial cells. The capacity to form A/E lesions is encoded mainly by the locus of enterocyte effacement (LEE) pathogenicity island. Tir, Map, EspF, EspG are known LEE-encoded effector proteins secreted via the type III secretion system, which is also LEE-encoded, into the host cell. EPEC and EHEC Tir's link the extracellular bacterium to the cell cytoskeleton. Map and EspF are involved in mitochondrion membrane permeabilization. EspG interacts with tubulins and stimulates microtubule destabilization. LEE-encoded adhesin or intimin (Eae) is exported via the general secretory pathway to the periplasm, where it is inserted into the outer membrane. In addition to Tir, two potential host cell-carried intimin receptors, beta1 integrin (ITGB1) and nucleolin (NCL), have so far been identified. The distinguishing feature of EHEC is the elaboration of Shiga-like toxin (Stx). Stx cleaves ribosomal RNA, thereby disrupting protein synthesis and killing the intoxicated epithelial or endothelial cells.
